One subsystem of B_thetaiotaomicron_VPI5482 (cumbof/muODE), a genome-scale metabolic model of an organism or community that the file does not name: 19 reactions and 5 genes.

- NAD + PLCT <=> H+ + NADH + Phenylpyruvate in the cytosol. Phenyllactate:NAD+ oxidoreductase (EC 1.1.1.110), encoded by NC_004663_1_1612. MetaNetX MNXR106955.
- 2-Oxoglutarate + L-Phenylalanine <=> L-Glutamate + Phenylpyruvate in the cytosol. L-Phenylalanine:2-oxoglutarate aminotransferase (EC 2.6.1.1, 2.6.1.57, 2.6.1.27), encoded by NC_004663_1_2474 or NC_004663_1_3461 or NC_004663_1_3813 or NC_004663_1_754. MetaNetX MNXR102631.
- 2-Oxoglutarate + L-Aspartate <=> L-Glutamate + Oxaloacetate in the cytosol. L-Aspartate:2-oxoglutarate aminotransferase (EC 2.6.1.1, 2.6.1.57, 2.6.1.27), encoded by NC_004663_1_2474 or NC_004663_1_3461 or NC_004663_1_3813 or NC_004663_1_754. KEGG R00355; MetaNetX MNXR96079.
- 2-Oxoglutarate + L-Tryptophan <=> L-Glutamate + Indolepyruvate in the cytosol. L-Tryptophan:2-oxoglutarate aminotransferase (EC 2.6.1.1, 2.6.1.57, 2.6.1.27), encoded by NC_004663_1_2474 or NC_004663_1_3461 or NC_004663_1_3813 or NC_004663_1_754. KEGG R00684; MetaNetX MNXR104947.
- 2-Oxoglutarate + L-Tyrosine <=> L-Glutamate + p-hydroxyphenylpyruvate in the cytosol. L-Tyrosine:2-oxoglutarate aminotransferase (EC 2.6.1.1, 2.6.1.57, 2.6.1.27), encoded by NC_004663_1_2474 or NC_004663_1_3461 or NC_004663_1_3813 or NC_004663_1_754. KEGG R00734; MetaNetX MNXR105000.
- 2-Oxoglutarate + L-Cysteine <=> L-Glutamate + Mercaptopyruvate in the cytosol. L-Cysteine:2-oxoglutarate aminotransferase (EC 2.6.1.1, 2.6.1.57, 2.6.1.27), encoded by NC_004663_1_2474 or NC_004663_1_3461 or NC_004663_1_3813 or NC_004663_1_754. KEGG R00895, R00896; MetaNetX MNXR96990.
- 2-Oxoglutarate + L-Cysteate <=> L-Glutamate + 3-Sulfopyruvate in the cytosol. L-Cysteate:2-oxoglutarate aminotransferase (EC 2.6.1.1, 2.6.1.57, 2.6.1.27), encoded by NC_004663_1_2474 or NC_004663_1_3461 or NC_004663_1_3813 or NC_004663_1_754. KEGG R02433; MetaNetX MNXR95161.
- 2-Oxoglutarate + 3-Sulfinoalanine <=> L-Glutamate + 3-Sulfinopyruvate in the cytosol. 3-Sulfino-L-alanine:2-oxoglutarate aminotransferase (EC 2.6.1.1, 2.6.1.57, 2.6.1.27), encoded by NC_004663_1_2474 or NC_004663_1_3461 or NC_004663_1_3813 or NC_004663_1_754. KEGG R02619; MetaNetX MNXR107620.
- 2-Oxoglutarate + 5-Hydroxy-L-tryptophan <=> L-Glutamate + 5-Hydroxyindolepyruvate in the cytosol. 5-Hydroxy-L-tryptophan:2-oxoglutarate aminotransferase (EC 2.6.1.1, 2.6.1.57, 2.6.1.27), encoded by NC_004663_1_2474 or NC_004663_1_3461 or NC_004663_1_3813 or NC_004663_1_754. MetaNetX MNXR107675.
- L-Glutamate + 4-methylthio 2-oxobutyrate <=> 2-Oxoglutarate + L-Methionine in the cytosol. 2-keto-4-methylthiobutyrate transamination (EC 2.6.1.1, 2.6.1.57, 2.6.1.27), encoded by NC_004663_1_2474 or NC_004663_1_3461 or NC_004663_1_3813 or NC_004663_1_754. KEGG R07396; MetaNetX MNXR95923.
- 2-Oxoglutarate + (2S,4R)-2-amino-4-hydroxypentanedioate <=> L-Glutamate + (2R)-2-hydroxy-4-oxopentanedioate in the cytosol. L-erythro-4-Hydroxyglutamate:2-oxoglutarate aminotransferase (EC 2.6.1.1, 2.6.1.57, 2.6.1.27), encoded by NC_004663_1_2474 or NC_004663_1_3461 or NC_004663_1_3813 or NC_004663_1_754.
- L-Tyrosine + 4-methylthio 2-oxobutyrate <=> L-Methionine + p-hydroxyphenylpyruvate in the cytosol. methionine aminotransferase (EC 2.6.1.1, 2.6.1.57, 2.6.1.5, 2.6.1.27), encoded by NC_004663_1_2474 or NC_004663_1_3461 or NC_004663_1_3813 or NC_004663_1_754.
- NAD + HPL <=> H+ + NADH + p-hydroxyphenylpyruvate in the cytosol. 4-hydroxyphenyllactate:NAD+ oxidoreductase (EC 1.1.1.110), encoded by NC_004663_1_1612. KEGG R03336; MetaNetX MNXR94842.
- NAD + (R)-3-(4-Hydroxyphenyl)lactate <=> H+ + NADH + p-hydroxyphenylpyruvate in the cytosol. (R)-3-(4-hydroxyphenyl)lactate:NAD+ 2-oxidoreductase (EC 1.1.1.110), encoded by NC_004663_1_1612. KEGG R03337; MetaNetX MNXR108103.
- NADP + HPL <=> H+ + NADPH + p-hydroxyphenylpyruvate in the cytosol. 4-Hydroxyphenyllactate:NADP+ oxidoreductase (EC 1.1.1.110), encoded by NC_004663_1_1612. KEGG R03338; MetaNetX MNXR108104.
- NADP + (R)-3-(4-Hydroxyphenyl)lactate <=> H+ + NADPH + p-hydroxyphenylpyruvate in the cytosol. (R)-3-(4-hydroxyphenyl)lactate:NADP+ 2-oxidoreductase (EC 1.1.1.110), encoded by NC_004663_1_1612. KEGG R03339; MetaNetX MNXR108105.
- NAD + Indolelactate <=> H+ + NADH + Indolepyruvate in the cytosol. Indolelactate:NAD+ oxidoreductase (EC 1.1.1.110), encoded by NC_004663_1_1612. KEGG R01971; MetaNetX MNXR107253.
- Oxaloacetate + Pretyrosine <=> L-Aspartate + Prephenate in the cytosol. L-arogenate:2-oxoglutarate aminotransferase (EC 2.6.1.1, 2.6.1.57, 2.6.1.27), encoded by NC_004663_1_2474 or NC_004663_1_3461 or NC_004663_1_3813 or NC_004663_1_754. KEGG R01731; MetaNetX MNXR107146.
- NADP + PLCT <=> H+ + NADPH + Phenylpyruvate in the cytosol. Phenyllactate:NADP+ oxidoreductase (EC 1.1.1.110), encoded by NC_004663_1_1612. MetaNetX MNXR106956.

Genes: NC_004663_1_2474, NC_004663_1_3461, NC_004663_1_3813, NC_004663_1_754, NC_004663_1_1612

Subsystem: L-tyrosine degradation V (Stickland reaction)